Glycerolipid metabolism in [Bacteroides] sp. CAG:709 (metagenomic species pangenome msp_0416)
Subsystem of Gut microbiome atlas model msp_0416, a genome-scale metabolic model of [Bacteroides] sp. CAG:709 (metagenomic species pangenome msp_0416). It holds 12 reactions.
The model file names no subsystems; reactions are grouped by the subsystem or pathway that their identifiers have in BiGG, VMH, KEGG or MetaCyc, so a group may be only a fragment of its pathway.

1. Glycerol:NAD+ oxidoreductase (rxn00763), EC 1.1.1.1, 1.1.1.2, 1.1.1.21, 1.1.1.72
   NADH + H+ + D-Glyceraldehyde → NAD + Glycerol  (cytosol)

2. ATP:glycerol 3-phosphotransferase (rxn00615), EC 2.7.1.30
   ATP + Glycerol → ADP + Glycerol-3-phosphate  (cytosol)

3. Glycerol-3-phosphate phosphohydrolase (rxn00610), EC 3.1.3.21
   H2O + Glycerol-3-phosphate → Phosphate + H+ + Glycerol  (cytosol)

4. acyl-CoA:sn-glycerol-3-phosphate 1-O-acyltransferase (rxn05901), EC 2.3.1.15
   Glycerol-3-phosphate + Acyl-CoA → CoA + 1-Acyl-sn-glycerol 3-phosphate  (cytosol)

5. 1-acylglycerol-3-phosphate O-acyltransferase (rxn06140), EC 2.3.1.51
   1-Acyl-sn-glycerol 3-phosphate + Acyl-CoA → CoA + 1,2-diacyl-sn-glycerol 3-phosphate  (cytosol)

6. Glycerol:NADP+ oxidoreductase (rxn00765), EC 1.1.1.1, 1.1.1.2, 1.1.1.21, 1.1.1.72
   NADPH + H+ + D-Glyceraldehyde → NADP + Glycerol  (cytosol)

7. D-Glyceraldehyde:NAD+ oxidoreductase (rxn01286), EC 1.2.1.3
   H2O + NAD + D-Glyceraldehyde → NADH + 2 H+ + Glycerate  (cytosol)

8. Digalactosyl-diacylglycerol galactohydrolase (rxn11609), EC 3.2.1.22
   H2O + DGDG → Galactose + MGDG  (cytosol)

9. 1,2-Diacyl-sn-glycerol acylhydrolase (rxn06217), EC 3.1.1.3, 3.1.1.79
   H2O + 1,2-Diacyl-sn-glycerol → Carboxylic acid + H+ + Glyceride  (cytosol)

10. UDPglucose:1,2-diacylglycerol 3-D-glucosyltransferase (rxn06219), EC 2.4.1.157
   UDP-glucose + 1,2-Diacyl-sn-glycerol ⇌ UDP + Glcbeta1->3acyl2Gro  (cytosol)

11. Diglucosyl diacylglycerol synthase (rxn06671), EC 2.4.1.-
   UDP-glucose + Glcbeta1->3acyl2Gro ⇌ UDP + Diglucosyl-diacylglycerol  (cytosol)

12. Phosphatidylglycerol:membrane-derived-oligosaccharide-D-glucose (rxn06850), EC 2.7.8.20
   Phosphatidylglycerol + Diglucosyl-diacylglycerol ⇌ 1,2-Diacyl-sn-glycerol + Glycerophosphoglycoglycerolipid  (cytosol)